# Microbial metabolism in diverse environments - Mesorhizobium onobrychidis (part 2 of 2)
KEGG pathway moh01120
Organism: Mesorhizobium onobrychidis (Prokaryotes > Bacteria > Alphaproteobacteria > Mesorhizobium)
Projected from a reference pathway through KEGG orthologs, so not all of it need apply to this organism.

## Further reactions
  Uroporphyrinogen III <=> Precorrin 2. 2 S-Adenosyl-L-methionine + Uroporphyrinogen III <=> 2 S-Adenosyl-L-homocysteine + Precorrin 2 (R03194, EC 2.1.1.107). Catalysed by uroporphyrin-III C-methyltransferase / precorrin-2 dehydrogenase / sirohydrochlorin ferrochelatase: cobA (IHQ72_09365); uroporphyrin-III C-methyltransferase: cobA (IHQ72_17450).
  Precorrin 2 <=> Sirohydrochlorin. Precorrin 2 + NAD+ <=> Sirohydrochlorin + NADH + H+ (R03947, EC 1.3.1.76). Catalysed by uroporphyrin-III C-methyltransferase / precorrin-2 dehydrogenase / sirohydrochlorin ferrochelatase: cobA.
  Isocitrate <=> Glyoxylate. Isocitrate <=> Succinate + Glyoxylate (R00479, EC 4.1.3.1). Catalysed by isocitrate/methylisocitrate lyase: aceA (IHQ72_08585).
  3-Phospho-D-glycerate <=> 3-Phosphonooxypyruvate. 3-Phospho-D-glycerate + NAD+ <=> 3-Phosphonooxypyruvate + NADH + H+ (R01513, EC 1.1.1.95). Catalysed by D-3-phosphoglycerate dehydrogenase / 2-oxoglutarate reductase: IHQ72_06105, IHQ72_09090, IHQ72_10815, IHQ72_30735.
  D-Fructose 6-phosphate <=> D-Erythrose 4-phosphate. D-Fructose 6-phosphate + Orthophosphate <=> Acetyl phosphate + D-Erythrose 4-phosphate + H2O (R00761, EC 4.1.2.22). Catalysed by xylulose-5-phosphate/fructose-6-phosphate phosphoketolase: IHQ72_12955, IHQ72_14195.
  D-Fructose 6-phosphate <=> D-Fructose 1,6-bisphosphate. Diphosphate + D-Fructose 6-phosphate <=> Orthophosphate + D-Fructose 1,6-bisphosphate (R00764, EC 2.7.1.90). Catalysed by ATP-dependent phosphofructokinase / diphosphate-dependent phosphofructokinase: IHQ72_01525.
  D-Ribose 5-phosphate <=> 5-Phospho-alpha-D-ribose 1-diphosphate. ATP + D-Ribose 5-phosphate <=> AMP + 5-Phospho-alpha-D-ribose 1-diphosphate (R01049, EC 2.7.6.1). Catalysed by ribose-phosphate pyrophosphokinase: IHQ72_11920.
  L-Lysine <=> N6-Hydroxy-L-lysine. L-Lysine + Oxygen + NADPH + H+ <=> N6-Hydroxy-L-lysine + NADP+ + H2O (R00448, EC 1.14.13.59). Catalysed by lysine N6-hydroxylase: IHQ72_34065.
  D-Lysine <=> 6-Amino-2-oxohexanoate. D-Lysine + 2-Oxo acid <=> 6-Amino-2-oxohexanoate + D-Amino acid (R02851, EC 2.6.1.21). Catalysed by D-alanine transaminase: IHQ72_22085.
  L-Serine <=> O-Acetyl-L-serine. L-Serine + Acetyl-CoA <=> O-Acetyl-L-serine + CoA (R00586, EC 2.3.1.30). Catalysed by serine O-acetyltransferase: cysE (IHQ72_23090).
  Hydrogen sulfide + O-Acetyl-L-serine <=> Acetate + L-Cysteine. O-Acetyl-L-serine + Hydrogen sulfide <=> L-Cysteine + Acetate (R00897, EC 2.5.1.47). Catalysed by cysteine synthase: cysK (IHQ72_03475), IHQ72_03795, IHQ72_22275.
  L-Serine <=> 5,10-Methylenetetrahydromethanopterin. L-Serine + 5,6,7,8-Tetrahydromethanopterin <=> 5,10-Methylenetetrahydromethanopterin + Glycine + H2O (R09099, EC 2.1.2.1). Catalysed by glycine hydroxymethyltransferase: IHQ72_24350.
  5,10-Methylenetetrahydromethanopterin <=> 5,10-Methenyltetrahydromethanopterin. 5,10-Methylenetetrahydromethanopterin + NADP+ <=> 5,10-Methenyltetrahydromethanopterin + NADPH (R08059, EC 1.5.1.-). Catalysed by methylene-tetrahydromethanopterin dehydrogenase: IHQ72_13885.
  2-Phospho-D-glycerate <=> 3-Phospho-D-glycerate (R01518, EC 5.4.2.11). Catalysed by 2,3-bisphosphoglycerate-dependent phosphoglycerate mutase: IHQ72_03600.
  alpha-D-Glucose 6-phosphate <=> beta-D-Fructose 6-phosphate (R02740, EC 5.3.1.9). Catalysed by glucose-6-phosphate isomerase: pgi; glucose-6-phosphate isomerase, archaeal: IHQ72_14020.
  Homogentisate <=> 4-Maleylacetoacetate. Homogentisate + Oxygen <=> 4-Maleylacetoacetate (R02519, EC 1.13.11.5). Catalysed by homogentisate 1,2-dioxygenase: IHQ72_24760.
  4-Maleylacetoacetate <=> 4-Fumarylacetoacetate (R03181, EC 5.2.1.2). Catalysed by maleylacetoacetate isomerase: maiA (IHQ72_18570).
  3-Fumarylpyruvate <=> Fumarate + Pyruvate. 3-Fumarylpyruvate + H2O <=> Fumarate + Pyruvate (R01085, EC 3.7.1.20). Catalysed by fumarylpyruvate hydrolase: IHQ72_30205.
  3,4-Dihydroxybenzoate <=> 3-Carboxy-cis,cis-muconate. 3,4-Dihydroxybenzoate + Oxygen <=> 3-Carboxy-cis,cis-muconate (R01631, EC 1.13.11.3). Catalysed by protocatechuate 3,4-dioxygenase, alpha subunit: pcaG (IHQ72_13495); protocatechuate 3,4-dioxygenase, beta subunit: pcaH (IHQ72_13500).
  Formate <=> CO2. Formate + NAD+ <=> H+ + CO2 + NADH (R00519, EC 1.17.1.9). Catalysed by formate dehydrogenase: IHQ72_15815; formate dehydrogenase major subunit: fdhF (IHQ72_00525), fdnG (IHQ72_10680); formate dehydrogenase iron-sulfur subunit: IHQ72_00520, fdxH (IHQ72_10675); formate dehydrogenase subunit delta: IHQ72_00535; formate dehydrogenase subunit gamma: IHQ72_00515, IHQ72_10670.
  2,3-Dihydroxytoluene <=> 2-Hydroxy-6-keto-2,4-heptadienoate. 2,3-Dihydroxytoluene + Oxygen <=> 2-Hydroxy-6-keto-2,4-heptadienoate (R04089, EC 1.13.11.2). Catalysed by catechol 2,3-dioxygenase: IHQ72_23385.
  Formylmethanofuran <=> Formate. Formylmethanofuran + H2O <=> Formate + Methanofuran (R08060, EC 1.2.7.12). Catalysed by formylmethanofuran dehydrogenase subunit A: IHQ72_13905; formylmethanofuran dehydrogenase subunit B: IHQ72_13900; formylmethanofuran dehydrogenase subunit C: IHQ72_13915.
  6-Hydroxynicotinate <=> 6-Oxo-1,4,5,6-tetrahydronicotinate. 6-Hydroxynicotinate + Reduced ferredoxin <=> 6-Oxo-1,4,5,6-tetrahydronicotinate + Oxidized ferredoxin (R03164, EC 1.3.7.1). Catalysed by 6-hydroxynicotinate reductase: IHQ72_02505.
  S-(Hydroxymethyl)glutathione <=> S-Formylglutathione. S-(Hydroxymethyl)glutathione + NAD+ <=> S-Formylglutathione + NADH + H+ (R06983, EC 1.1.1.284). Catalysed by S-(hydroxymethyl)glutathione dehydrogenase / alcohol dehydrogenase: IHQ72_19760.
  Formaldehyde <=> 5,10-Methylenetetrahydromethanopterin. 5,6,7,8-Tetrahydromethanopterin + Formaldehyde <=> 5,10-Methylenetetrahydromethanopterin + H2O (R08058, EC 4.2.1.147). Catalysed by 5,6,7,8-tetrahydromethanopterin hydro-lyase: fae (IHQ72_13860).
  Methylamine <=> N-Methyl-L-glutamate. Methylamine + L-Glutamate <=> Ammonia + N-Methyl-L-glutamate (R01586, EC 2.1.1.21). Catalysed by methylamine---glutamate N-methyltransferase subunit A: IHQ72_30460; methylamine---glutamate N-methyltransferase subunit B: IHQ72_30465; methylamine---glutamate N-methyltransferase subunit C: IHQ72_30470.
  N-Methyl-L-glutamate <=> Formaldehyde. N-Methyl-L-glutamate + Acceptor + H2O <=> L-Glutamate + Formaldehyde + Reduced acceptor (R00609, EC 1.5.99.5). Catalysed by methylglutamate dehydrogenase subunit A: IHQ72_17825, IHQ72_30480, IHQ72_31145; methylglutamate dehydrogenase subunit B: IHQ72_17820, IHQ72_30485, IHQ72_31150; methylglutamate dehydrogenase subunit C: IHQ72_17815, IHQ72_30490, IHQ72_31155; methylglutamate dehydrogenase subunit D: IHQ72_17810, IHQ72_30495.
  D-Gluconic acid <=> 6-Phospho-D-gluconate. ATP + D-Gluconic acid <=> ADP + 6-Phospho-D-gluconate (R01737, EC 2.7.1.12). Catalysed by gluconokinase: IHQ72_16430.
  2-Dehydro-3-deoxy-D-gluconate <=> (4S)-4,6-Dihydroxy-2,5-dioxohexanoate. 2-Dehydro-3-deoxy-D-gluconate + NAD+ <=> (4S)-4,6-Dihydroxy-2,5-dioxohexanoate + NADH + H+ (R01542, EC 1.1.1.127). Catalysed by 2-dehydro-3-deoxy-D-gluconate 5-dehydrogenase: kduD (IHQ72_05490).
  L-Aspartate 4-semialdehyde <=> (2S,4S)-4-Hydroxy-2,3,4,5-tetrahydrodipicolinate. L-Aspartate 4-semialdehyde + Pyruvate <=> (2S,4S)-4-Hydroxy-2,3,4,5-tetrahydrodipicolinate + H2O (R10147, EC 4.3.3.7). Catalysed by 4-hydroxy-tetrahydrodipicolinate synthase: IHQ72_07000, IHQ72_13320, IHQ72_14245, IHQ72_17645, IHQ72_26220, IHQ72_26770, IHQ72_28845, IHQ72_33325.
  5-Hydroxyectoine <=> (2S,3S)-2-Acetamido-3-hydroxy-4-aminobutyrate. 5-Hydroxyectoine + H2O <=> (2S,3S)-2-Acetamido-3-hydroxy-4-aminobutyrate (R13638, EC 3.5.4.44). Catalysed by ectoine hydrolase: doeA, IHQ72_31135.
  (2S,3S)-2-Acetamido-3-hydroxy-4-aminobutyrate <=> 4-Amino-L-allothreonine. (2S,3S)-2-Acetamido-3-hydroxy-4-aminobutyrate + H2O <=> 4-Amino-L-allothreonine + Acetate (R13639, EC 3.5.1.125). Catalysed by N2-acetyl-L-2,4-diaminobutanoate deacetylase: doeB.
  3-Hydroxypimeloyl-CoA <=> 3-Oxopimeloyl-CoA. 3-Hydroxypimeloyl-CoA + NAD+ <=> 3-Oxopimeloyl-CoA + NADH + H+ (R05305, EC 1.1.1.35). Catalysed by 3-hydroxyacyl-CoA dehydrogenase / enoyl-CoA hydratase / 3-hydroxybutyryl-CoA epimerase: IHQ72_35265.
  Xanthine <=> Urate. Xanthine + NAD+ + H2O <=> Urate + NADH + H+ (R02103, EC 1.17.1.4). Catalysed by xanthine dehydrogenase YagR molybdenum-binding subunit: IHQ72_15135, IHQ72_29340, IHQ72_30685; xanthine dehydrogenase YagS FAD-binding subunit: IHQ72_15130, IHQ72_29345, IHQ72_30680; xanthine dehydrogenase small subunit: xdhA (IHQ72_01360); xanthine dehydrogenase large subunit: xdhB (IHQ72_01355); xanthine dehydrogenase YagT iron-sulfur-binding subunit: IHQ72_15125, paoA (IHQ72_29350), IHQ72_30675.
  5-Hydroxyisourate <=> 5-Hydroxy-2-oxo-4-ureido-2,5-dihydro-1H-imidazole-5-carboxylate. 5-Hydroxyisourate + H2O <=> 5-Hydroxy-2-oxo-4-ureido-2,5-dihydro-1H-imidazole-5-carboxylate (R06601, EC 3.5.2.17). Catalysed by 5-hydroxyisourate hydrolase: uraH (IHQ72_01365).
  (S)-Allantoin <=> Allantoate. (S)-Allantoin + H2O <=> Allantoate (R02425, EC 3.5.2.5). Catalysed by allantoinase: puuE (IHQ72_01370).
  Urea <=> HCO3- + Ammonia. Urea + 2 H2O <=> HCO3- + 2 Ammonia (R13420, EC 3.5.1.5). Catalysed by urease subunit alpha: ureC (IHQ72_02700); urease subunit beta: IHQ72_02715; urease subunit gamma: IHQ72_02725.
  Ammonia <=> L-Glutamine. ATP + L-Glutamate + Ammonia <=> ADP + Orthophosphate + L-Glutamine (R00253, EC 6.3.1.2). Catalysed by glutamine synthetase: IHQ72_01300, IHQ72_04890, IHQ72_08540, IHQ72_10050, glnA (IHQ72_22320), IHQ72_22325, glnT (IHQ72_30475).
  (S)-Ureidoglycine <=> (S)-Ureidoglycolate. (S)-Ureidoglycine + H2O <=> (S)-Ureidoglycolate + Ammonia (R05554, EC 3.5.3.26). Catalysed by (S)-ureidoglycine aminohydrolase: IHQ72_01375.
  (S)-Allantoin <=> (R)(-)-Allantoin (R03925, EC 5.1.99.3). Catalysed by allantoin racemase: IHQ72_15035, IHQ72_30875.
  Acrylic acid <=> Acrylamide. Acrylic acid + Ammonia <=> Acrylamide + H2O (R05551, EC 3.5.1.4). Catalysed by amidase: IHQ72_00650, IHQ72_02330, IHQ72_09530, IHQ72_10420, IHQ72_15675.
  Acrylamide <=> Acrylonitrile. Acrylamide <=> Acrylonitrile + H2O (R05379, EC 4.2.1.84). Catalysed by nitrile hydratase subunit alpha: nthA (IHQ72_17310); nitrile hydratase subunit beta: nthB (IHQ72_17315).
  3'-Phosphoadenylyl sulfate <=> Adenylyl sulfate. 3'-Phosphoadenylyl sulfate + H2O <=> Adenylyl sulfate + Orthophosphate (R00508, EC 3.1.3.7). Catalysed by 3'(2'), 5'-bisphosphate nucleotidase: cysQ (IHQ72_28610).
  Sulfite <=> Sulfate. Sulfite + Quinone + H2O <=> Sulfate + Hydroquinone (R11487, EC 1.8.5.6). Catalysed by sulfite dehydrogenase (quinone) subunit SoeA: IHQ72_35315; sulfite dehydrogenase (quinone) subunit SoeB: IHQ72_35320; sulfite dehydrogenase (quinone) subunit SoeC: IHQ72_35325.
  O-Succinyl-L-homoserine + Hydrogen sulfide <=> L-Homocysteine + Succinate (R01288, EC 2.5.1.-). Catalysed by O-succinylhomoserine sulfhydrylase: IHQ72_35170.
  Methanethiol <=> Hydrogen sulfide. Methanethiol + Oxygen + H2O <=> Hydrogen sulfide + Formaldehyde + Hydrogen peroxide (R01851, EC 1.8.3.4). Catalysed by methanethiol oxidase: IHQ72_18140.
  Nitrogen <=> Ammonia. 16 ATP + Nitrogen + 8 Reduced ferredoxin + 8 H+ + 16 H2O <=> 16 Orthophosphate + 16 ADP + 8 Oxidized ferredoxin + 2 Ammonia + Hydrogen (R05185, EC 1.18.6.1). Catalysed by nitrogenase molybdenum-iron protein alpha chain: nifD; nitrogenase iron protein NifH: nifH; nitrogenase molybdenum-iron protein beta chain: nifK.
  Thiosulfate <=> Sulfite. Thiosulfate + Cyanide ion <=> Sulfite + Thiocyanate (R01931, EC 2.8.1.1). Catalysed by thiosulfate/3-mercaptopyruvate sulfurtransferase: sseA (IHQ72_22265).
  Parapyruvate <=> Pyruvate. Parapyruvate <=> 2 Pyruvate (R00008, EC 4.1.3.17). Catalysed by 4-hydroxy-4-methyl-2-oxoglutarate aldolase: IHQ72_31390.
  D-Glucose 1-phosphate <=> UDP-glucose. UTP + D-Glucose 1-phosphate <=> Diphosphate + UDP-glucose (R00289, EC 2.7.7.9). Catalysed by UTP--glucose-1-phosphate uridylyltransferase: IHQ72_00900, galU (IHQ72_10250).
  UDP-glucose <=> UDP-glucuronate. UDP-glucose + H2O + 2 NAD+ <=> UDP-glucuronate + 2 NADH + 2 H+ (R00286, EC 1.1.1.22). Catalysed by UDPglucose 6-dehydrogenase: IHQ72_00950, IHQ72_28955.
  4-Carboxy-4-hydroxy-2-oxoadipate <=> Pyruvate + Oxaloacetate. 4-Carboxy-4-hydroxy-2-oxoadipate <=> Oxaloacetate + Pyruvate (R00350, EC 4.1.3.17). Catalysed by 4-hydroxy-4-methyl-2-oxoglutarate aldolase: IHQ72_31390.
  O-Phospho-L-serine <=> L-Serine. O-Phospho-L-serine + H2O <=> L-Serine + Orthophosphate (R00582, EC 3.1.3.3). Catalysed by phosphoserine phosphatase: serB (IHQ72_17210).
  Ethanol <=> Acetaldehyde. Ethanol + NAD+ <=> Acetaldehyde + NADH + H+ (R00754, EC 1.1.1.1). Catalysed by S-(hydroxymethyl)glutathione dehydrogenase / alcohol dehydrogenase: IHQ72_19760; alcohol dehydrogenase, propanol-preferring: IHQ72_18565.
  D-Fructose 1-phosphate <=> Glycerone phosphate. D-Fructose 1-phosphate <=> Glycerone phosphate + D-Glyceraldehyde (R02568, EC 4.1.2.13). Catalysed by fructose-bisphosphate aldolase, class I: IHQ72_06545; fructose-bisphosphate aldolase, class II: IHQ72_13740, IHQ72_30720.
  alpha-D-Glucose <=> beta-D-Glucose (R01602, EC 5.1.3.3). Catalysed by aldose 1-epimerase: IHQ72_18295, IHQ72_20100.
  D-Glucono-1,5-lactone <=> D-Gluconic acid. D-Glucono-1,5-lactone + H2O <=> D-Gluconic acid (R01519, EC 3.1.1.17). Catalysed by gluconolactonase: IHQ72_04390.
  beta-D-Glucose <=> beta-D-Glucose 6-phosphate. ATP + beta-D-Glucose <=> ADP + beta-D-Glucose 6-phosphate (R01600, EC 2.7.1.2). Catalysed by glucokinase: IHQ72_03585; glucokinase: IHQ72_06930.
  beta-D-Glucose <=> beta-D-Glucose 6-phosphate. Polyphosphate + beta-D-Glucose <=> Polyphosphate + beta-D-Glucose 6-phosphate (R02187, EC 2.7.1.63). Catalysed by polyphosphate glucokinase: IHQ72_04770.
  alpha-D-Glucose <=> alpha-D-Glucose 6-phosphate. ATP + alpha-D-Glucose <=> ADP + alpha-D-Glucose 6-phosphate (R01786, EC 2.7.1.2). Catalysed by glucokinase: IHQ72_03585; glucokinase: IHQ72_06930.
  alpha-D-Glucose <=> alpha-D-Glucose 6-phosphate. Polyphosphate + alpha-D-Glucose <=> Polyphosphate + alpha-D-Glucose 6-phosphate (R02189, EC 2.7.1.63). Catalysed by polyphosphate glucokinase: IHQ72_04770.
  D-Glucose 1-phosphate <=> alpha-D-Glucose 6-phosphate (R00959, EC 5.4.2.2). Catalysed by phosphoglucomutase: IHQ72_28550; phosphomannomutase / phosphoglucomutase: IHQ72_26695.
  myo-Inositol <=> 2,4,6/3,5-Pentahydroxycyclohexanone. myo-Inositol + NAD+ <=> 2,4,6/3,5-Pentahydroxycyclohexanone + NADH + H+ (R01183, EC 1.1.1.18). Catalysed by myo-inositol 2-dehydrogenase / D-chiro-inositol 1-dehydrogenase: iolG (IHQ72_01935).
  2,4,6/3,5-Pentahydroxycyclohexanone <=> 3D-3,5/4-Trihydroxycyclohexane-1,2-dione. 2,4,6/3,5-Pentahydroxycyclohexanone <=> 3D-3,5/4-Trihydroxycyclohexane-1,2-dione + H2O (R02782, EC 4.2.1.44). Catalysed by inosose dehydratase: iolE (IHQ72_01970).
  3D-3,5/4-Trihydroxycyclohexane-1,2-dione <=> 5-Deoxy-D-glucuronate. 3D-3,5/4-Trihydroxycyclohexane-1,2-dione + H2O <=> 5-Deoxy-D-glucuronate (R08603, EC 3.7.1.22). Catalysed by 3D-(3,5/4)-trihydroxycyclohexane-1,2-dione acylhydrolase (decyclizing): iolD (IHQ72_01965).
  5-Deoxy-D-glucuronate <=> 2-Deoxy-5-keto-D-gluconic acid (R08503, EC 5.3.1.30). Catalysed by 5-deoxy-glucuronate isomerase: iolB (IHQ72_01980).
  2-Deoxy-5-keto-D-gluconic acid <=> 2-Deoxy-5-keto-D-gluconic acid 6-phosphate. 2-Deoxy-5-keto-D-gluconic acid + ATP <=> 2-Deoxy-5-keto-D-gluconic acid 6-phosphate + ADP (R05661, EC 2.7.1.92). Catalysed by 5-dehydro-2-deoxygluconokinase: iolC (IHQ72_01960).
  Benzoyl phosphate <=> Benzoate. Benzoyl phosphate + H2O <=> Benzoate + Orthophosphate (R01421, EC 3.6.1.7). Catalysed by acylphosphatase: IHQ72_14315.
  D-Glucuronate <=> D-Fructuronate (R01482, EC 5.3.1.12). Catalysed by glucuronate isomerase: uxaC.
  Pyridoxine <=> Pyridoxal. Pyridoxine + NADP+ <=> Pyridoxal + NADPH + H+ (R01708, EC 1.1.1.65). Catalysed by pyridoxine 4-dehydrogenase: IHQ72_23855.
  Pyridoxamine <=> Pyridoxal. Pyridoxamine + H2O + Oxygen <=> Pyridoxal + Ammonia + Hydrogen peroxide (R01710, EC 1.4.3.5). Catalysed by pyridoxamine 5'-phosphate oxidase: pdxH (IHQ72_29795).
  Pyridoxine <=> Pyridoxal. Pyridoxine + Oxygen <=> Pyridoxal + Hydrogen peroxide (R01711, EC 1.4.3.5). Catalysed by pyridoxamine 5'-phosphate oxidase: pdxH.
  Pyridoxamine <=> Pyridoxal. Pyridoxamine + Pyruvate <=> Pyridoxal + L-Alanine (R01712, EC 2.6.1.30). Catalysed by pyridoxamine---pyruvate transaminase: IHQ72_23485.
  L-Homoserine <=> O-Phospho-L-homoserine. ATP + L-Homoserine <=> ADP + O-Phospho-L-homoserine (R01771, EC 2.7.1.39). Catalysed by homoserine kinase type II: IHQ72_29190.
  O-Phospho-L-homoserine <=> L-Threonine. O-Phospho-L-homoserine + H2O <=> L-Threonine + Orthophosphate (R01466, EC 4.2.3.1). Catalysed by threonine synthase: IHQ72_29105.
  L-Threonine <=> Glycine. L-Threonine <=> Glycine + Acetaldehyde (R00751, EC 4.1.2.48). Catalysed by threonine aldolase: IHQ72_10225.
  L-Homoserine <=> L-Aspartate 4-semialdehyde. L-Homoserine + NAD+ <=> L-Aspartate 4-semialdehyde + NADH + H+ (R01773, EC 1.1.1.3). Catalysed by homoserine dehydrogenase: IHQ72_19600.
  L-Homoserine <=> L-Aspartate 4-semialdehyde. L-Homoserine + NADP+ <=> L-Aspartate 4-semialdehyde + NADPH + H+ (R01775, EC 1.1.1.3). Catalysed by homoserine dehydrogenase: IHQ72_19600.
  L-Homoserine <=> O-Succinyl-L-homoserine. Succinyl-CoA + L-Homoserine <=> CoA + O-Succinyl-L-homoserine (R01777, EC 2.3.1.46). Catalysed by homoserine O-acetyltransferase/O-succinyltransferase: IHQ72_07320.
  L-Rhamnose <=> L-Rhamnulose (R02437, EC 5.3.1.14). Catalysed by L-rhamnose isomerase / sugar isomerase: rhaI (IHQ72_35000).
  (S)-Lactate <=> Pyruvate. (S)-Lactate + NAD+ <=> Pyruvate + NADH + H+ (R00703, EC 1.1.1.27). Catalysed by L-lactate dehydrogenase: IHQ72_19560.
  2-Dehydro-3-deoxy-L-rhamnonate <=> 2,4-Diketo-3-deoxy-L-fuconate. 2-Dehydro-3-deoxy-L-rhamnonate + NAD+ <=> 2,4-Diketo-3-deoxy-L-fuconate + NADH + H+ (R11339, EC 1.1.1.401). Catalysed by 2-dehydro-3-deoxy-L-rhamnonate dehydrogenase (NAD+): IHQ72_01000.
  2,4-Diketo-3-deoxy-L-fuconate <=> (S)-Lactate. 2,4-Diketo-3-deoxy-L-fuconate + H2O <=> (S)-Lactate + Pyruvate (R10691, EC 3.7.1.26). Catalysed by 2,4-didehydro-3-deoxy-L-rhamnonate hydrolase: IHQ72_03015.
  D-Mannonate <=> D-Fructuronate. D-Mannonate + NAD+ <=> D-Fructuronate + NADH + H+ (R02454, EC 1.1.1.57). Catalysed by fructuronate reductase: IHQ72_05455.
  Trimethylamine N-oxide <=> Dimethylamine. Trimethylamine N-oxide <=> Dimethylamine + Formaldehyde (R02512, EC 4.1.2.32). Catalysed by trimethylamine-oxide aldolase: IHQ72_30500.
  epsilon-Caprolactone <=> 6-Hydroxyhexanoic acid. epsilon-Caprolactone + H2O <=> 6-Hydroxyhexanoic acid (R03751, EC 3.1.1.17). Catalysed by gluconolactonase: IHQ72_04390.
  N-Succinyl-LL-2,6-diaminoheptanedioate <=> LL-2,6-Diaminoheptanedioate. N-Succinyl-LL-2,6-diaminoheptanedioate + H2O <=> Succinate + LL-2,6-Diaminoheptanedioate (R02734, EC 3.5.1.18). Catalysed by succinyl-diaminopimelate desuccinylase: dapE (IHQ72_02385), IHQ72_18125.
  LL-2,6-Diaminoheptanedioate <=> meso-2,6-Diaminoheptanedioate (R02735, EC 5.1.1.7). Catalysed by diaminopimelate epimerase: IHQ72_04420.
  meso-2,6-Diaminoheptanedioate <=> L-Lysine. meso-2,6-Diaminoheptanedioate <=> L-Lysine + CO2 (R00451, EC 4.1.1.20). Catalysed by diaminopimelate decarboxylase: lysA (IHQ72_07485).
  L-Fuculose 1-phosphate <=> (S)-Lactaldehyde + Glycerone phosphate. L-Fuculose 1-phosphate <=> Glycerone phosphate + (S)-Lactaldehyde (R02262, EC 4.1.2.17). Catalysed by L-fuculose-phosphate aldolase: IHQ72_27765.
  2-Carboxy-2,5-dihydro-5-oxofuran-2-acetate <=> 3-Carboxy-cis,cis-muconate (R03307, EC 5.5.1.2). Catalysed by 3-carboxy-cis,cis-muconate cycloisomerase: IHQ72_13490.
  2-Carboxy-2,5-dihydro-5-oxofuran-2-acetate <=> 2-Oxo-2,3-dihydrofuran-5-acetate. 2-Carboxy-2,5-dihydro-5-oxofuran-2-acetate <=> 2-Oxo-2,3-dihydrofuran-5-acetate + CO2 (R03470, EC 4.1.1.44). Catalysed by 4-carboxymuconolactone decarboxylase: IHQ72_09700, pcaC (IHQ72_13505), IHQ72_29335.
  (2E)-5-Methylhexa-2,4-dienoyl-CoA <=> 3-Hydroxy-5-methylhex-4-enoyl-CoA. (2E)-5-Methylhexa-2,4-dienoyl-CoA + H2O <=> 3-Hydroxy-5-methylhex-4-enoyl-CoA (R08093, EC 4.2.1.17). Catalysed by enoyl-CoA hydratase: IHQ72_35435; 3-hydroxyacyl-CoA dehydrogenase / enoyl-CoA hydratase / 3-hydroxybutyryl-CoA epimerase: IHQ72_35265.
  3-Hydroxy-5-methylhex-4-enoyl-CoA <=> 5-Methyl-3-oxo-4-hexenoyl-CoA. 3-Hydroxy-5-methylhex-4-enoyl-CoA + NAD+ <=> 5-Methyl-3-oxo-4-hexenoyl-CoA + NADH + H+ (R08094, EC 1.1.1.35). Catalysed by 3-hydroxyacyl-CoA dehydrogenase / enoyl-CoA hydratase / 3-hydroxybutyryl-CoA epimerase: IHQ72_35265.
  O-Phospho-L-serine <=> 3-Phosphonooxypyruvate. O-Phospho-L-serine + 2-Oxoglutarate <=> 3-Phosphonooxypyruvate + L-Glutamate (R04173, EC 2.6.1.52). Catalysed by phosphoserine aminotransferase: IHQ72_06100, IHQ72_33575.
  2,3,4,5-Tetrahydrodipicolinate <=> (2S,4S)-4-Hydroxy-2,3,4,5-tetrahydrodipicolinate. 2,3,4,5-Tetrahydrodipicolinate + NAD+ + H2O <=> (2S,4S)-4-Hydroxy-2,3,4,5-tetrahydrodipicolinate + NADH + H+ (R04198, EC 1.17.1.8). Catalysed by 4-hydroxy-tetrahydrodipicolinate reductase: IHQ72_03595, dapB (IHQ72_22250).
  2,3,4,5-Tetrahydrodipicolinate <=> (2S,4S)-4-Hydroxy-2,3,4,5-tetrahydrodipicolinate. 2,3,4,5-Tetrahydrodipicolinate + NADP+ + H2O <=> (2S,4S)-4-Hydroxy-2,3,4,5-tetrahydrodipicolinate + NADPH + H+ (R04199, EC 1.17.1.8). Catalysed by 4-hydroxy-tetrahydrodipicolinate reductase: IHQ72_03595, dapB.
  2,3,4,5-Tetrahydrodipicolinate <=> N-Succinyl-2-L-amino-6-oxoheptanedioate. Succinyl-CoA + 2,3,4,5-Tetrahydrodipicolinate + H2O <=> CoA + N-Succinyl-2-L-amino-6-oxoheptanedioate (R04365, EC 2.3.1.117). Catalysed by 2,3,4,5-tetrahydropyridine-2,6-dicarboxylate N-succinyltransferase: dapD (IHQ72_02365).
  N-Succinyl-LL-2,6-diaminoheptanedioate <=> N-Succinyl-2-L-amino-6-oxoheptanedioate. N-Succinyl-LL-2,6-diaminoheptanedioate + 2-Oxoglutarate <=> N-Succinyl-2-L-amino-6-oxoheptanedioate + L-Glutamate (R04475, EC 2.6.1.17). Catalysed by acetylornithine/N-succinyldiaminopimelate aminotransferase: IHQ72_35195.
  4-Carboxy-4-hydroxy-2-oxoadipate <=> (1E,3E)-4-Hydroxybuta-1,3-diene-1,2,4-tricarboxylate. 4-Carboxy-4-hydroxy-2-oxoadipate <=> (1E)-4-Oxobut-1-ene-1,2,4-tricarboxylate + H2O (R04478, EC 4.2.1.83). Catalysed by 4-oxalmesaconate hydratase: IHQ72_31400.
  3-Sulfocatechol <=> 2-Hydroxymuconate. 3-Sulfocatechol + Oxygen + H2O <=> 2-Hydroxymuconate + Sulfite (R07795, EC 1.13.11.2). Catalysed by catechol 2,3-dioxygenase: IHQ72_23385.
  Chloroacetaldehyde <=> Chloroacetic acid. Chloroacetaldehyde + NAD+ + H2O <=> Chloroacetic acid + NADH + H+ (R05286, EC 1.2.1.3). Catalysed by aldehyde dehydrogenase (NAD+): IHQ72_03005, IHQ72_21195, IHQ72_30235, IHQ72_30515.
  Chloroacetic acid <=> Glycolate. Chloroacetic acid + H2O <=> Glycolate + Hydrochloric acid (R05287, EC 3.8.1.2). Catalysed by 2-haloacid dehalogenase: IHQ72_21115, IHQ72_21230, IHQ72_25740, IHQ72_26595.
  trans-3-Chloro-2-propene-1-ol <=> trans-3-Chloroallyl aldehyde. trans-3-Chloro-2-propene-1-ol + NAD+ <=> trans-3-Chloroallyl aldehyde + NADH + H+ (R05233, EC 1.1.1.1). Catalysed by S-(hydroxymethyl)glutathione dehydrogenase / alcohol dehydrogenase: IHQ72_19760; alcohol dehydrogenase, propanol-preferring: IHQ72_18565.
  trans-3-Chloroallyl aldehyde <=> trans-3-Chloroacrylic acid. trans-3-Chloroallyl aldehyde + H2O <=> trans-3-Chloroacrylic acid + 2 H+ (R05237, EC 1.2.1.3). Catalysed by aldehyde dehydrogenase (NAD+): IHQ72_03005, IHQ72_21195, IHQ72_30235, IHQ72_30515.
  cis-3-Chloro-2-propene-1-ol <=> cis-3-Chloroallyl aldehyde. cis-3-Chloro-2-propene-1-ol + NAD+ <=> cis-3-Chloroallyl aldehyde + NADH + H+ (R05234, EC 1.1.1.1). Catalysed by S-(hydroxymethyl)glutathione dehydrogenase / alcohol dehydrogenase: IHQ72_19760; alcohol dehydrogenase, propanol-preferring: IHQ72_18565.
  cis-3-Chloroallyl aldehyde <=> cis-3-Chloroacrylic acid. cis-3-Chloroallyl aldehyde + H2O <=> cis-3-Chloroacrylic acid + 2 H+ (R05238, EC 1.2.1.3). Catalysed by aldehyde dehydrogenase (NAD+): IHQ72_03005, IHQ72_21195, IHQ72_30235, IHQ72_30515.
  3-Vinylcatechol <=> 2-Hydroxy-6-oxoocta-2,4,7-trienoate. 3-Vinylcatechol + Oxygen <=> 2-Hydroxy-6-oxoocta-2,4,7-trienoate (R05404, EC 1.13.11.2). Catalysed by catechol 2,3-dioxygenase: IHQ72_23385.
  Phenylpropanoate <=> cis-3-(Carboxy-ethyl)-3,5-cyclo-hexadiene-1,2-diol. Phenylpropanoate + Oxygen + NADH + H+ <=> cis-3-(Carboxy-ethyl)-3,5-cyclo-hexadiene-1,2-diol + NAD+ (R06782, EC 1.14.12.19). Catalysed by 3-phenylpropionate/trans-cinnamate dioxygenase ferredoxin reductase component: IHQ72_00215, IHQ72_01900, IHQ72_31380; 3-phenylpropionate/trans-cinnamate dioxygenase ferredoxin component: IHQ72_01905, IHQ72_11895, IHQ72_16255.
  4-Chlorocatechol <=> 5-Chloro-2-hydroxymuconic semialdehyde. 4-Chlorocatechol + Oxygen <=> 5-Chloro-2-hydroxymuconic semialdehyde (R05406, EC 1.13.11.2). Catalysed by catechol 2,3-dioxygenase: IHQ72_23385.
  Lactoyl-CoA <=> (S)-Lactate. Lactoyl-CoA + Acetate <=> (S)-Lactate + Acetyl-CoA (R05508, EC 2.8.3.1). Catalysed by propionate CoA-transferase: IHQ72_10160.
  Urea-1-carboxylate <=> CO2. Urea-1-carboxylate + H2O <=> 2 CO2 + 2 Ammonia (R00005, EC 3.5.1.54). Catalysed by allophanate hydrolase: atzF (IHQ72_30975).
  Biuret <=> Urea-1-carboxylate. Biuret + H2O <=> Urea-1-carboxylate + Ammonia (R05563, EC 3.5.1.84). Catalysed by biuret amidohydrolase: IHQ72_04990, IHQ72_30955.
  D-Mannonate <=> 2-Dehydro-3-deoxy-D-gluconate. D-Mannonate <=> 2-Dehydro-3-deoxy-D-gluconate + H2O (R05606, EC 4.2.1.8). Catalysed by mannonate dehydratase: uxuA (IHQ72_08935), uxuA (IHQ72_14085).
  Trimethylamine N-oxide <=> Trimethylamine. Trimethylamine + NADPH + H+ + Oxygen <=> Trimethylamine N-oxide + NADP+ + H2O (R05623, EC 1.14.13.148). Catalysed by trimethylamine monooxygenase: IHQ72_30420.
  Ferulate <=> Feruloyl-CoA. Ferulate + CoA + ATP <=> Feruloyl-CoA + Products of ATP breakdown (R05744, EC 6.2.1.34). Catalysed by trans-feruloyl-CoA synthase: IHQ72_16725.
  1-Hydroxymethylnaphthalene <=> 1-Naphthaldehyde. 1-Hydroxymethylnaphthalene + NAD+ <=> 1-Naphthaldehyde + NADH + H+ (R06917, EC 1.1.1.1). Catalysed by S-(hydroxymethyl)glutathione dehydrogenase / alcohol dehydrogenase: IHQ72_19760; alcohol dehydrogenase, propanol-preferring: IHQ72_18565.
  (2-Naphthyl)methanol <=> 2-Naphthaldehyde. (2-Naphthyl)methanol + NAD+ <=> 2-Naphthaldehyde + NADH + H+ (R06927, EC 1.1.1.1). Catalysed by S-(hydroxymethyl)glutathione dehydrogenase / alcohol dehydrogenase: IHQ72_19760; alcohol dehydrogenase, propanol-preferring: IHQ72_18565.
  Phenylacetonitrile <=> 2-Phenylacetamide. Phenylacetonitrile + H2O <=> 2-Phenylacetamide (R07854, EC 4.2.1.84). Catalysed by nitrile hydratase subunit alpha: nthA; nitrile hydratase subunit beta: nthB.
  2-Phenylacetamide <=> Phenylacetic acid. 2-Phenylacetamide + H2O <=> Phenylacetic acid + Ammonia (R02540, EC 3.5.1.4). Catalysed by amidase: IHQ72_00650, IHQ72_02330, IHQ72_09530, IHQ72_10420, IHQ72_15675.
  Phenylacetonitrile <=> Phenylacetic acid. Phenylacetonitrile + 2 H2O <=> Phenylacetic acid + Ammonia (R07855, EC 3.5.5.1). Catalysed by nitrilase: IHQ72_13595.
  Bromoxynil <=> 3,5-Dibromo-4-hydroxybenzamide. Bromoxynil + H2O <=> 3,5-Dibromo-4-hydroxybenzamide (R07780, EC 4.2.1.84). Catalysed by nitrile hydratase subunit alpha: nthA; nitrile hydratase subunit beta: nthB.
  Benzonitrile <=> Benzoate. Benzonitrile + 2 H2O <=> Benzoate + Ammonia (R05591, EC 3.5.5.1). Catalysed by nitrilase: IHQ72_13595.
  Benzonitrile <=> Benzamide. Benzonitrile + H2O <=> Benzamide (R05596, EC 4.2.1.84). Catalysed by nitrile hydratase subunit alpha: nthA; nitrile hydratase subunit beta: nthB.
  Benzamide <=> Benzoate. Benzamide + H2O <=> Benzoate + Ammonia (R05590, EC 3.5.1.4). Catalysed by amidase: IHQ72_00650, IHQ72_02330, IHQ72_09530, IHQ72_10420, IHQ72_15675.
  Trinitrotoluene <=> 4-Hydroxylamino-2,6-dinitrotoluene. Trinitrotoluene + 2 NADPH + 2 H+ <=> 4-Hydroxylamino-2,6-dinitrotoluene + 2 NADP+ + H2O (R08014, EC 1.-.-.-). Catalysed by N-ethylmaleimide reductase: IHQ72_18805, IHQ72_25165.
  2,4-Diamino-6-nitrotoluene <=> 2,4-Diamino-6-hydroxylaminotoluene (R08034, EC 1.12.99.6). Catalysed by hydrogenase large subunit: IHQ72_32080; hydrogenase small subunit: IHQ72_32085.
  Trinitrotoluene <=> 4-Hydroxylamino-2,6-dinitrotoluene. Trinitrotoluene + 2 NADH + 2 H+ <=> 4-Hydroxylamino-2,6-dinitrotoluene + 2 NAD+ + H2O (R08017, EC 1.-.-.-). Catalysed by N-ethylmaleimide reductase: IHQ72_18805, IHQ72_25165.
  Trinitrotoluene <=> 2-Hydroxylamino-4,6-dinitrotoluene. Trinitrotoluene + 2 NADH + 2 H+ <=> 2-Hydroxylamino-4,6-dinitrotoluene + 2 NAD+ + H2O (R08042, EC 1.-.-.-). Catalysed by N-ethylmaleimide reductase: IHQ72_18805, IHQ72_25165.
  Links (R)-(+)-Citronellal and Citronellate. (R)-(+)-Citronellal + NAD+ + H2O <=> Citronellate + NADH + H+ (R08087, EC 1.2.1.-). Catalysed by citronellol/citronellal dehydrogenase: IHQ72_12655.
  Links (S)-(-)-Citronellal and Citronellate. (S)-(-)-Citronellal + NAD+ + H2O <=> Citronellate + NADH + H+ (R08096, EC 1.2.1.-). Catalysed by citronellol/citronellal dehydrogenase: IHQ72_12655.
  L-Fucose <=> L-Fucono-1,5-lactone. L-Fucose + NAD+ <=> L-Fucono-1,5-lactone + NADH + H+ (R08926, EC 1.1.1.122). Catalysed by D-threo-aldose 1-dehydrogenase: IHQ72_09205, IHQ72_23770.
  2-Dehydro-3-deoxy-L-fuconate <=> 2,4-Diketo-3-deoxy-L-fuconate. 2-Dehydro-3-deoxy-L-fuconate + NAD+ <=> 2,4-Diketo-3-deoxy-L-fuconate + NADH + H+ (R10690, EC 1.1.1.434). Catalysed by 2-dehydro-3-deoxy-L-fuconate 4-dehydrogenase: IHQ72_03010.
  1D-chiro-Inositol <=> 1-Keto-D-chiro-inositol. 1D-chiro-Inositol + NAD+ <=> 1-Keto-D-chiro-inositol + NADH + H+ (R09951, EC 1.1.1.369). Catalysed by myo-inositol 2-dehydrogenase / D-chiro-inositol 1-dehydrogenase: iolG.
  1-Keto-D-chiro-inositol <=> 2,4,6/3,5-Pentahydroxycyclohexanone (R09952, EC 5.3.99.11). Catalysed by 2-keto-myo-inositol isomerase: IHQ72_34375.
  Links beta-Citronellol and (R)-(+)-Citronellal. beta-Citronellol + NAD+ <=> (R)-(+)-Citronellal + NADH + H+ (R10125, EC 1.1.1.-). Catalysed by citronellol/citronellal dehydrogenase: IHQ72_12655.
  Links (-)-Citronellol and (S)-(-)-Citronellal. (-)-Citronellol + NAD+ <=> (S)-(-)-Citronellal + NADH + H+ (R10126, EC 1.1.1.-). Catalysed by citronellol/citronellal dehydrogenase: IHQ72_12655.
  Methanesulfonic acid <=> Sulfite. Methanesulfonic acid + Reduced FMN + Oxygen <=> FMN + Sulfite + H2O + Formaldehyde (R10206, EC 1.14.14.34, 1.14.14.5). Catalysed by FMN reductase: msuE (IHQ72_15345), msuE (IHQ72_34715); alkanesulfonate monooxygenase: IHQ72_04980, ssuD (IHQ72_34675).
  4-Nitrobenzoate <=> 4-Hydroxylaminobenzoate. 4-Nitrobenzoate + 2 NADPH + 2 H+ <=> 4-Hydroxylaminobenzoate + 2 NADP+ + H2O (R13557, EC 1.7.1.-). Catalysed by 4-nitrobenzoate reductase: IHQ72_17805.
  Triuret <=> 1-Carboxybiuret. Triuret + H2O <=> 1-Carboxybiuret + Ammonia (R13636, EC 3.5.2.-). Catalysed by triuret hydrolase: IHQ72_30965.

## Other genes on the map
  IHQ72_11495: CoA transferase [K01796; EC 5.1.99.4]
  kduI (IHQ72_05485): 5-dehydro-4-deoxy-D-glucuronate isomerase [K01815; EC 5.3.1.17]
  IHQ72_23740: RbsD/FucU family protein [K02431; EC 5.1.3.29]
  IHQ72_28595: transporter [K02431; EC 5.1.3.29]
  IHQ72_20125: (2Fe-2S)-binding protein [K04755]
  IHQ72_31375: 2Fe-2S iron-sulfur cluster binding domain-containing protein [K04755]
  sfnG (IHQ72_34710): dimethyl sulfone monooxygenase SfnG [K17228; EC 1.14.14.35]
  IHQ72_05495: cupin domain-containing protein [K26933; EC 4.2.99.25]
  IHQ72_13550: 3-keto-5-aminohexanoate cleavage protein [K27848; EC 2.3.1.318]

## Modules complete in this genome
  Formaldehyde assimilation, ribulose monophosphate pathway (M00345)
  Pentose phosphate pathway (Pentose phosphate cycle) (M00004)
  Pentose phosphate pathway, oxidative phase, glucose-6P => ribulose-5P (M00006)
  Pentose phosphate pathway, non-oxidative phase, fructose-6P => ribose-5P (M00007)
  Entner-Doudoroff pathway, glucose-6P => glyceraldehyde-3P + pyruvate (M00008)
  Assimilatory nitrate reduction, nitrate => ammonia (M00531)
  Pentose phosphate pathway, archaea, fructose-6P => ribose-5P (M00580)
  Reductive pentose phosphate cycle (Calvin cycle) (M00165)
  CAM (Crassulacean acid metabolism), light (M00169)
  Nitrogen fixation, nitrogen => ammonia (M00175)
  Ectoine degradation, ectoine => aspartate (M00919)
  Sulfide oxidation, sulfide => sulfur (M00985)
